One subsystem of LF_bin_27_pep (JianfengLiu1/Biohydrogen_GEMs_iMeta), a genome-scale metabolic model of an organism or community that the file does not name: 3 reactions and 2 genes.
The model file names no subsystems; reactions are grouped by the subsystem or pathway that their identifiers have in BiGG, VMH, KEGG or MetaCyc, so a group may be only a fragment of its pathway.

1. CT6PT
   CTP + D-Tagatose 6-phosphate => CDP + H+ + D-Tagatose 1,6-biphosphate  (cytosol)
   Genes: LF_bin_27_GM000146

2. Galactose 1 phosphate uridylyltransferase, EC 2.7.7.10, 2.7.7.64
   Alpha-D-Galactose 1-phosphate + H+ + UTP <=> Diphosphate + UDPgalactose  (cytosol)
   Genes: LF_bin_27_GM000945

3. UT6PT
   D-Tagatose 6-phosphate + UTP => H+ + D-Tagatose 1,6-biphosphate + UDP  (cytosol)
   Genes: LF_bin_27_GM000146

Genes: LF_bin_27_GM000146, LF_bin_27_GM000945

Subsystem: Galactose metabolism